Pathway: Lysine degradation - Prochlorococcus marinus MIT 9211
KEGG pathway pmj00310
Organism: Prochlorococcus marinus MIT 9211 (Prokaryotes > Bacteria > Cyanobacteriota > Prochlorococcus)
The steps and any description are KEGG's general ones. This genome's genes are matched to them by orthology.
Class: Metabolism > Amino acid metabolism

[Reactions]
* Enzyme N6-(dihydrolipoyl)lysine => Enzyme N6-(lipoyl)lysine. Enzyme N6-(dihydrolipoyl)lysine + NAD+ <=> Enzyme N6-(lipoyl)lysine + NADH + H+ (R07618, EC 1.8.1.4). Catalysed by dihydrolipoyl dehydrogenase: lpd (P9211_13451).
* 4-Trimethylammoniobutanal => 4-Trimethylammoniobutanoate. 4-Trimethylammoniobutanal + NAD+ + H2O <=> 4-Trimethylammoniobutanoate + NADH + H+ (R03283, EC 1.2.1.3). Catalysed by aldehyde dehydrogenase (NAD+): P9211_03681.
